Pathway: Metabolic pathways - Rhizobium etli CIAT 652 (part 5 of 10)
KEGG pathway rec01100
Organism: Rhizobium etli CIAT 652 (Prokaryotes > Bacteria > Alphaproteobacteria > Rhizobium)
Genes are placed on KEGG's reference pathway by orthology. The organism may not use every step.

## Cobalamin biosynthesis, cobyrinate a,c-diamide => cobalamin (module M00122, partly present)
7. N1-(5-Phospho-alpha-D-ribosyl)-5,6-dimethylbenzimidazole <=> alpha-Ribazole. Reaction R04594. No gene is listed for this step.
8. Adenosine-GDP-cobinamide + alpha-Ribazole <=> Cobamide coenzyme. Cobamide coenzyme + GMP <=> Adenosine-GDP-cobinamide + alpha-Ribazole (R05223, EC 2.7.8.26). Catalysed by adenosylcobinamide-GDP ribazoletransferase: cobV (RHECIAT_CH0002545).

## Riboflavin biosynthesis, plants and bacteria, GTP => riboflavin/FMN/FAD (module M00125, partly present)
1. GTP <=> 2,5-Diamino-6-(5-phospho-D-ribosylamino)pyrimidin-4(3H)-one. GTP + 4 H2O <=> Formate + 2,5-Diamino-6-(5-phospho-D-ribosylamino)pyrimidin-4(3H)-one + 2 Orthophosphate (R00425, EC 3.5.4.25). Catalysed by 3,4-dihydroxy 2-butanone 4-phosphate synthase / GTP cyclohydrolase II: ribA (RHECIAT_CH0001030), ribA_B (RHECIAT_PB0000140).
2. 2,5-Diamino-6-(5-phospho-D-ribosylamino)pyrimidin-4(3H)-one <=> 5-Amino-6-(5'-phosphoribosylamino)uracil. 2,5-Diamino-6-(5-phospho-D-ribosylamino)pyrimidin-4(3H)-one + H2O <=> 5-Amino-6-(5'-phosphoribosylamino)uracil + Ammonia (R03459, EC 3.5.4.26). Catalysed by diaminohydroxyphosphoribosylaminopyrimidine deaminase / 5-amino-6-(5-phosphoribosylamino)uracil reductase: ribD (RHECIAT_CH0001580).
3. 5-Amino-6-(5'-phosphoribosylamino)uracil <=> 5-Amino-6-(5'-phospho-D-ribitylamino)uracil. 5-Amino-6-(5'-phospho-D-ribitylamino)uracil + NADP+ <=> 5-Amino-6-(5'-phosphoribosylamino)uracil + NADPH + H+ (R03458, EC 1.1.1.193). Catalysed by diaminohydroxyphosphoribosylaminopyrimidine deaminase / 5-amino-6-(5-phosphoribosylamino)uracil reductase: ribD.
4. 5-Amino-6-(5'-phospho-D-ribitylamino)uracil <=> 5-Amino-6-(1-D-ribitylamino)uracil. Reaction R07280. No gene is listed for this step.
5. New starting compound: D-Ribulose 5-phosphate <=> L-3,4-Dihydroxybutan-2-one 4-phosphate. D-Ribulose 5-phosphate <=> L-3,4-Dihydroxybutan-2-one 4-phosphate + Formate (R07281, EC 4.1.99.12). Catalysed by 3,4-dihydroxy 2-butanone 4-phosphate synthase / GTP cyclohydrolase II: ribA, ribA_B.
6. 5-Amino-6-(1-D-ribitylamino)uracil + L-3,4-Dihydroxybutan-2-one 4-phosphate <=> 6,7-Dimethyl-8-(D-ribityl)lumazine. 5-Amino-6-(1-D-ribitylamino)uracil + L-3,4-Dihydroxybutan-2-one 4-phosphate <=> 6,7-Dimethyl-8-(D-ribityl)lumazine + 2 H2O + Orthophosphate (R04457, EC 2.5.1.78). Catalysed by 6,7-dimethyl-8-ribityllumazine synthase: ribH1 (RHECIAT_CH0001596), ribH2 (RHECIAT_CH0002825).
7. 6,7-Dimethyl-8-(D-ribityl)lumazine <=> Riboflavin. 2 6,7-Dimethyl-8-(D-ribityl)lumazine <=> Riboflavin + 5-Amino-6-(1-D-ribitylamino)uracil (R00066, EC 2.5.1.9). Catalysed by riboflavin synthase: ribE (RHECIAT_CH0001581).
8. Riboflavin <=> FMN. ATP + Riboflavin <=> ADP + FMN (R00549, EC 2.7.1.26). Catalysed by riboflavin kinase / FMN adenylyltransferase: ribF (RHECIAT_CH0000917).
9. FMN <=> FAD. ATP + FMN <=> Diphosphate + FAD (R00161, EC 2.7.7.2). Catalysed by riboflavin kinase / FMN adenylyltransferase: ribF.

## Methionine biosynthesis, aspartate => homoserine => methionine (module M00017, partly present)
1. L-Aspartate <=> 4-Phospho-L-aspartate. Reaction R00480 (lysC), as in step 1 of module M00016.
2. 4-Phospho-L-aspartate <=> L-Aspartate 4-semialdehyde. Reaction R02291 (asd), as in step 2 of module M00016.
3. L-Aspartate 4-semialdehyde <=> L-Homoserine. Reaction R01773 (thrA), as in step 3 of module M00018. Alternatively: Reaction R01775 (thrA), as in step 3 of module M00018.
4. L-Homoserine <=> O-Succinyl-L-homoserine. Succinyl-CoA + L-Homoserine <=> CoA + O-Succinyl-L-homoserine (R01777, EC 2.3.1.46). Catalysed by homoserine O-succinyltransferase/O-acetyltransferase: metA (RHECIAT_CH0004322).
5. O-Succinyl-L-homoserine <=> L-Cystathionine. Reaction R03260. No gene is listed for this step.
6. From the product of step 3: L-Homoserine <=> O-Phospho-L-homoserine. Reaction R01771 (thrB), as in step 4 of module M00018.
7. O-Phospho-L-homoserine <=> L-Cystathionine. Reaction R13363. No gene is listed for this step.
8. L-Cystathionine <=> L-Homocysteine. L-Cystathionine + H2O <=> L-Homocysteine + Ammonia + Pyruvate (R01286, EC 4.4.1.13). Catalysed by cysteine-S-conjugate beta-lyase: metC (RHECIAT_CH0001992).
9. L-Homocysteine <=> L-Methionine. 5-Methyltetrahydrofolate + L-Homocysteine <=> Tetrahydrofolate + L-Methionine (R00946, EC 2.1.1.13). Catalysed by 5-methyltetrahydrofolate--homocysteine methyltransferase: metH (RHECIAT_CH0003056).

## Pimeloyl-ACP biosynthesis, BioC-BioH pathway, malonyl-ACP => pimeloyl-ACP (module M00572, partly present)
1. Malonyl-[acyl-carrier protein] <=> Malonyl-[acp] methyl ester. Reaction R09543. No gene is listed for this step.
2. Malonyl-[acp] methyl ester <=> 3-Ketoglutaryl-[acp] methyl ester. Malonyl-[acp] methyl ester + Malonyl-[acyl-carrier protein] <=> 3-Ketoglutaryl-[acp] methyl ester + CO2 + Acyl-carrier protein (R10115, EC 2.3.1.179, 2.3.1.41). Catalysed by 3-oxoacyl-[acyl-carrier-protein] synthase I: fabB, RHECIAT_PC0000953; 3-oxoacyl-[acyl-carrier-protein] synthase II: fabF1, fabF2, RHECIAT_CH0002577, RHECIAT_CH0002578.
3. 3-Ketoglutaryl-[acp] methyl ester <=> 3-Hydroxyglutaryl-[acp] methyl ester. 3-Ketoglutaryl-[acp] methyl ester + NADPH + H+ <=> 3-Hydroxyglutaryl-[acp] methyl ester + NADP+ (R10116, EC 1.1.1.100). Catalysed by 3-oxoacyl-[acyl-carrier protein] reductase: RHECIAT_CH0001175, RHECIAT_CH0001403, fabG2, RHECIAT_CH0001833, RHECIAT_CH0003226, RHECIAT_CH0003597, RHECIAT_CH0004143, RHECIAT_PA0000160, RHECIAT_PC0000643.
4. 3-Hydroxyglutaryl-[acp] methyl ester <=> Enoylglutaryl-[acp] methyl ester. 3-Hydroxyglutaryl-[acp] methyl ester <=> Enoylglutaryl-[acp] methyl ester + H2O (R10117, EC 4.2.1.59). Catalysed by 3-hydroxyacyl-[acyl-carrier-protein] dehydratase: fabZ, RHECIAT_CH0002579.
5. Enoylglutaryl-[acp] methyl ester <=> Glutaryl-[acp] methyl ester. Enoylglutaryl-[acp] methyl ester + NADPH + H+ <=> Glutaryl-[acp] methyl ester + NADP+ (R10118, EC 1.3.1.10). Catalysed by enoyl-[acyl-carrier protein] reductase I: fabI1, fabI2.
6. Glutaryl-[acp] methyl ester <=> 3-Ketopimeloyl-[acp] methyl ester. Glutaryl-[acp] methyl ester + Malonyl-[acyl-carrier protein] <=> 3-Ketopimeloyl-[acp] methyl ester + CO2 + Acyl-carrier protein (R10119, EC 2.3.1.179, 2.3.1.41). Catalysed by 3-oxoacyl-[acyl-carrier-protein] synthase I: fabB, RHECIAT_PC0000953; 3-oxoacyl-[acyl-carrier-protein] synthase II: fabF1, fabF2, RHECIAT_CH0002577, RHECIAT_CH0002578.
7. 3-Ketopimeloyl-[acp] methyl ester <=> 3-Hydroxypimeloyl-[acp] methyl ester. 3-Ketopimeloyl-[acp] methyl ester + NADPH + H+ <=> 3-Hydroxypimeloyl-[acp] methyl ester + NADP+ (R10120, EC 1.1.1.100). Catalysed by 3-oxoacyl-[acyl-carrier protein] reductase: RHECIAT_CH0001175, RHECIAT_CH0001403, fabG2, RHECIAT_CH0001833, RHECIAT_CH0003226, RHECIAT_CH0003597, RHECIAT_CH0004143, RHECIAT_PA0000160, RHECIAT_PC0000643.
8. 3-Hydroxypimeloyl-[acp] methyl ester <=> Enoylpimeloyl-[acp] methyl ester. 3-Hydroxypimeloyl-[acp] methyl ester <=> Enoylpimeloyl-[acp] methyl ester + H2O (R10121, EC 4.2.1.59). Catalysed by 3-hydroxyacyl-[acyl-carrier-protein] dehydratase: fabZ, RHECIAT_CH0002579.
9. Enoylpimeloyl-[acp] methyl ester <=> Pimeloyl-[acyl-carrier protein] methyl ester. Enoylpimeloyl-[acp] methyl ester + NADPH + H+ <=> Pimeloyl-[acyl-carrier protein] methyl ester + NADP+ (R10122, EC 1.3.1.10). Catalysed by enoyl-[acyl-carrier protein] reductase I: fabI1, fabI2.
10. Pimeloyl-[acyl-carrier protein] methyl ester <=> Pimeloyl-[acyl-carrier protein]. Reaction R09725. No gene is listed for this step.

## Formaldehyde assimilation, serine pathway (module M00346, partly present)
1. Glycine <=> L-Serine. Reaction R00945 (glyA1, glyA2), as in step 1 of module M00140.
2. L-Serine <=> Hydroxypyruvate. Reaction R00588. No gene is listed for this step.
3. Hydroxypyruvate <=> D-Glycerate. D-Glycerate + NAD+ <=> Hydroxypyruvate + NADH + H+ (R01388, EC 1.1.1.26, 1.1.1.81). Catalysed by glyoxylate reductase: RHECIAT_CH0000175; glyoxylate/hydroxypyruvate reductase: RHECIAT_CH0000223, RHECIAT_PC0000540.
4. D-Glycerate <=> 2-Phospho-D-glycerate. D-Glycerate + ATP <=> 2-Phospho-D-glycerate + ADP (R08572, EC 2.7.1.165). Catalysed by glycerate 2-kinase: ttuD (RHECIAT_CH0001882).
5. 2-Phospho-D-glycerate <=> Phosphoenolpyruvate. Reaction R00658 (eno, RHECIAT_CH0002316), as in step 5 of module M00002.
6. Phosphoenolpyruvate <=> Oxaloacetate. Reaction R00345 (RHECIAT_CH0002309), as in step 3 of module M00173.
7. Oxaloacetate <=> (S)-Malate. Reaction R00342 (mdh), as in step 10 of module M00009.
8. (S)-Malate <=> L-Malyl-CoA. Reaction R01256. No gene is listed for this step.
9. L-Malyl-CoA <=> Glyoxylate. Reaction R00473. No gene is listed for this step.
10. Glyoxylate <=> Glycine. Reaction R00588. No gene is listed for this step.

## De novo pyrimidine biosynthesis, glutamine (+ PRPP) => UMP (module M00051, partly present)
1. L-Glutamine <=> Carbamoyl phosphate. 2 ATP + L-Glutamine + HCO3- + H2O <=> 2 ADP + Orthophosphate + L-Glutamate + Carbamoyl phosphate (R00575, EC 6.3.5.5). Catalysed by carbamoyl-phosphate synthase large subunit: carB (RHECIAT_CH0003133); carbamoyl-phosphate synthase small subunit: carA (RHECIAT_CH0003124).
2. Carbamoyl phosphate <=> N-Carbamoyl-L-aspartate. Carbamoyl phosphate + L-Aspartate <=> Orthophosphate + N-Carbamoyl-L-aspartate (R01397, EC 2.1.3.2). Catalysed by aspartate carbamoyltransferase catalytic subunit: pyrB (RHECIAT_CH0001715).
3. N-Carbamoyl-L-aspartate <=> (S)-Dihydroorotate. (S)-Dihydroorotate + H2O <=> N-Carbamoyl-L-aspartate (R01993, EC 3.5.2.3). Catalysed by dihydroorotase: pyrC (RHECIAT_CH0000540), RHECIAT_CH0001714, RHECIAT_PA0000241.
4. (S)-Dihydroorotate <=> Orotate. (S)-Dihydroorotate + Quinone <=> Orotate + Hydroquinone (R01868, EC 1.3.5.2). Catalysed by dihydroorotate dehydrogenase: pyrD (RHECIAT_CH0000610).
5. Orotate + 5-Phospho-alpha-D-ribose 1-diphosphate <=> Orotidine 5'-phosphate. Orotidine 5'-phosphate + Diphosphate <=> Orotate + 5-Phospho-alpha-D-ribose 1-diphosphate (R01870, EC 2.4.2.10). Catalysed by orotate phosphoribosyltransferase: pyrE (RHECIAT_CH0000545).
6. Orotidine 5'-phosphate <=> UMP. Orotidine 5'-phosphate <=> UMP + CO2 (R00965, EC 4.1.1.23). Catalysed by orotidine-5'-phosphate decarboxylase: pyrF (RHECIAT_CH0000352).

## Ubiquinone biosynthesis, prokaryotes, chorismate (+ polyprenyl-PP) => ubiquinol (module M00117, partly present)
1. Chorismate <=> 4-Hydroxybenzoate. Reaction R01302. No gene is listed for this step.
2. 4-Hydroxybenzoate + all-trans-Polyprenyl diphosphate <=> 4-Hydroxy-3-polyprenylbenzoate. all-trans-Polyprenyl diphosphate + 4-Hydroxybenzoate <=> 4-Hydroxy-3-polyprenylbenzoate + Diphosphate (R05000, EC 2.5.1.39). Catalysed by 4-hydroxybenzoate polyprenyltransferase: ubiA (RHECIAT_CH0000986).
3. 4-Hydroxy-3-polyprenylbenzoate <=> 2-Polyprenylphenol. Reaction R04985. No gene is listed for this step.
4. 2-Polyprenylphenol <=> 2-Polyprenyl-6-hydroxyphenol. Reaction R08768. No gene is listed for this step.
5. 2-Polyprenyl-6-hydroxyphenol <=> 2-Polyprenyl-6-methoxyphenol. 2-Polyprenyl-6-hydroxyphenol + S-Adenosyl-L-methionine <=> 2-Polyprenyl-6-methoxyphenol + S-Adenosyl-L-homocysteine (R08769, EC 2.1.1.222). Catalysed by 2-polyprenyl-6-hydroxyphenyl methylase / 3-demethylubiquinone-9 3-methyltransferase: RHECIAT_CH0001616, ubiG (RHECIAT_CH0004027).
6. 2-Polyprenyl-6-methoxyphenol <=> 2-Methoxy-6-all-trans-polyprenyl-1,4-benzoquinol. 2-Polyprenyl-6-methoxyphenol + Oxygen <=> 2-Methoxy-6-all-trans-polyprenyl-1,4-benzoquinol + H2O (R12658, EC 1.14.13.-). Catalysed by 2-octaprenyl-6-methoxyphenol hydroxylase: ubiF (RHECIAT_CH0002075), RHECIAT_CH0004259.
7. 2-Methoxy-6-all-trans-polyprenyl-1,4-benzoquinol <=> 5-Methoxy-2-methyl-3-(all-trans-polyprenyl)benzene-1,4-diol. S-Adenosyl-L-methionine + 2-Methoxy-6-all-trans-polyprenyl-1,4-benzoquinol <=> S-Adenosyl-L-homocysteine + 5-Methoxy-2-methyl-3-(all-trans-polyprenyl)benzene-1,4-diol (R09737, EC 2.1.1.201). Catalysed by demethylmenaquinone methyltransferase / 2-methoxy-6-polyprenyl-1,4-benzoquinol methylase: ubiE (RHECIAT_CH0000392).
8. 5-Methoxy-2-methyl-3-(all-trans-polyprenyl)benzene-1,4-diol <=> 3-Demethylubiquinol. 5-Methoxy-2-methyl-3-(all-trans-polyprenyl)benzene-1,4-diol + Reduced acceptor + Oxygen <=> 3-Demethylubiquinol + Acceptor + H2O (R12067, EC 1.14.99.60). Catalysed by 3-demethoxyubiquinol 3-hydroxylase: RHECIAT_CH0002710.
9. 3-Demethylubiquinol <=> Ubiquinol. S-Adenosyl-L-methionine + 3-Demethylubiquinol <=> S-Adenosyl-L-homocysteine + Ubiquinol (R12657, EC 2.1.1.64). Catalysed by 2-polyprenyl-6-hydroxyphenyl methylase / 3-demethylubiquinone-9 3-methyltransferase: RHECIAT_CH0001616, ubiG.

## Pyridoxal phosphate biosynthesis, erythrose-4P => pyridoxal-P (module M00124, partly present)
1. D-Erythrose 4-phosphate <=> 4-Phospho-D-erythronate. Reaction R01825. No gene is listed for this step.
2. 4-Phospho-D-erythronate <=> 2-Oxo-3-hydroxy-4-phosphobutanoate. Reaction R04210. No gene is listed for this step.
3. 2-Oxo-3-hydroxy-4-phosphobutanoate <=> O-Phospho-4-hydroxy-L-threonine. O-Phospho-4-hydroxy-L-threonine + 2-Oxoglutarate <=> 2-Oxo-3-hydroxy-4-phosphobutanoate + L-Glutamate (R05085, EC 2.6.1.52). Catalysed by phosphoserine aminotransferase: serC.
4. O-Phospho-4-hydroxy-L-threonine <=> 2-Amino-3-oxo-4-phosphonooxybutyrate. O-Phospho-4-hydroxy-L-threonine + NAD+ <=> 2-Amino-3-oxo-4-phosphonooxybutyrate + NADH + H+ (R05681, EC 1.1.1.262). Catalysed by 4-hydroxythreonine-4-phosphate dehydrogenase: pdxAch (RHECIAT_CH0001518).
5. 2-Amino-3-oxo-4-phosphonooxybutyrate <=> 3-Amino-2-oxopropyl phosphate. 2-Amino-3-oxo-4-phosphonooxybutyrate <=> 3-Amino-2-oxopropyl phosphate + CO2 (R07406, EC 1.1.1.262). Catalysed by 4-hydroxythreonine-4-phosphate dehydrogenase: pdxAch.
6. 3-Amino-2-oxopropyl phosphate <=> Pyridoxine phosphate. 3-Amino-2-oxopropyl phosphate + 1-Deoxy-D-xylulose 5-phosphate <=> Pyridoxine phosphate + Orthophosphate + 2 H2O (R05838, EC 2.6.99.2). Catalysed by pyridoxine 5-phosphate synthase: pdxJ (RHECIAT_CH0002911).
7. Pyridoxine phosphate <=> Pyridoxal phosphate. Pyridoxine phosphate + Oxygen <=> Hydrogen peroxide + Pyridoxal phosphate (R00278, EC 1.4.3.5). Catalysed by pyridoxamine 5'-phosphate oxidase: pdxH (RHECIAT_CH0001038), RHECIAT_CH0003413, RHECIAT_PC0000011.

## Betaine degradation, bacteria, betaine => pyruvate (module M00975, partly present)
1. Betaine <=> N,N-Dimethylglycine. Betaine + NADH + H+ + Oxygen <=> N,N-Dimethylglycine + NAD+ + Formaldehyde + H2O (R13016, EC 1.14.13.251). Catalysed by glycine betaine monooxygenase A: RHECIAT_CH0000993, RHECIAT_PC0000568; glycine betaine monooxygenase B: RHECIAT_PC0000569.
2. N,N-Dimethylglycine <=> Sarcosine. Reaction R01564 or R01565 or R13028. No gene is listed for this step.
3. Sarcosine <=> Glycine. Sarcosine + H2O + Oxygen <=> Glycine + Formaldehyde + Hydrogen peroxide (R00610, EC 1.5.3.1). Catalysed by sarcosine oxidase: RHECIAT_PC0000818; sarcosine oxidase, subunit alpha: soxAch (RHECIAT_CH0003870); sarcosine oxidase, subunit beta: soxBch (RHECIAT_CH0003872); sarcosine oxidase, subunit delta: soxDch (RHECIAT_CH0003871); sarcosine oxidase, subunit gamma: soxGch (RHECIAT_CH0003869). Alternatively: Sarcosine + Tetrahydrofolate + Oxygen <=> Glycine + 5,10-Methylenetetrahydrofolate + Hydrogen peroxide (R12967, EC 1.5.3.24). Catalysed by sarcosine oxidase, subunit alpha: soxAch; sarcosine oxidase, subunit beta: soxBch; sarcosine oxidase, subunit delta: soxDch; sarcosine oxidase, subunit gamma: soxGch.
4. Glycine <=> L-Serine. Reaction R00945 (glyA1, glyA2), as in step 1 of module M00140.
5. L-Serine <=> Pyruvate. L-Serine <=> Pyruvate + Ammonia (R00220, EC 4.3.1.17, 4.3.1.19). Catalysed by L-serine dehydratase: sda (RHECIAT_CH0002303); threonine dehydratase: ilvA (RHECIAT_CH0001846), RHECIAT_CH0003787, RHECIAT_PC0000376, RHECIAT_PC0000819; L-serine/L-threonine ammonia-lyase: RHECIAT_CH0004382.

## Thiamine biosynthesis, prokaryotes, AIR (+ DXP/glycine) => TMP/TPP (module M00895, partly present)
1. Sulfur-carrier protein <=> Adenylyl-[sulfur-carrier protein]. Reaction R07459. No gene is listed for this step.
2. Adenylyl-[sulfur-carrier protein] <=> Thiocarboxy-[sulfur-carrier protein]. Reaction R07461. No gene is listed for this step.
3. New starting compound: Glycine <=> Iminoglycine. Glycine + Oxygen <=> Iminoglycine + Hydrogen peroxide (R07463, EC 1.4.3.19). Catalysed by glycine oxidase: thiO (RHECIAT_PC0000246).
4. 1-Deoxy-D-xylulose 5-phosphate + Iminoglycine + Thiocarboxy-[sulfur-carrier protein] <=> 2-[(2R,5Z)-2-Carboxy-4-methylthiazol-5(2H)-ylidene]ethyl phosphate. 1-Deoxy-D-xylulose 5-phosphate + Iminoglycine + Thiocarboxy-[sulfur-carrier protein] <=> 2-[(2R,5Z)-2-Carboxy-4-methylthiazol-5(2H)-ylidene]ethyl phosphate + Sulfur-carrier protein + 2 H2O (R10247, EC 2.8.1.10). Catalysed by thiazole synthase: thiG (RHECIAT_PC0000247).
5. 2-[(2R,5Z)-2-Carboxy-4-methylthiazol-5(2H)-ylidene]ethyl phosphate <=> 2-(2-Carboxy-4-methylthiazol-5-yl)ethyl phosphate. Reaction R09977. No gene is listed for this step.
6. New starting compound: Aminoimidazole ribotide <=> 4-Amino-2-methyl-5-(phosphooxymethyl)pyrimidine. Aminoimidazole ribotide + S-Adenosyl-L-methionine <=> 4-Amino-2-methyl-5-(phosphooxymethyl)pyrimidine + 5'-Deoxyadenosine + L-Methionine + Formate + CO (R03472, EC 4.1.99.17). Catalysed by phosphomethylpyrimidine synthase: thiC (RHECIAT_PC0000245).
7. 4-Amino-2-methyl-5-(phosphooxymethyl)pyrimidine <=> 4-Amino-5-hydroxymethyl-2-methylpyrimidine diphosphate. Reaction R04509 (thiD), as in step 3 of module M00899.
8. 4-Amino-5-hydroxymethyl-2-methylpyrimidine diphosphate + 2-(2-Carboxy-4-methylthiazol-5-yl)ethyl phosphate <=> Thiamin monophosphate. 4-Amino-5-hydroxymethyl-2-methylpyrimidine diphosphate + 2-(2-Carboxy-4-methylthiazol-5-yl)ethyl phosphate <=> Thiamin monophosphate + Diphosphate + CO2 (R10712, EC 2.5.1.3). Catalysed by thiamine-phosphate pyrophosphorylase: thiEch, thiEa, thiEc.
9. Thiamin monophosphate <=> Thiamin diphosphate. Reaction R00617. No gene is listed for this step.

## Methylcitrate cycle (module M00982, partly present)
1. Oxaloacetate + Propanoyl-CoA <=> 2-Methylcitrate. Reaction R00931. No gene is listed for this step.
2. 2-Methylcitrate <=> 2-Methyl-trans-aconitate. Reaction R11263. No gene is listed for this step.
3. 2-Methyl-trans-aconitate <=> (Z)-But-2-ene-1,2,3-tricarboxylate. Reaction R11264. No gene is listed for this step.
4. (Z)-But-2-ene-1,2,3-tricarboxylate <=> (2S,3R)-3-Hydroxybutane-1,2,3-tricarboxylate. (2S,3R)-3-Hydroxybutane-1,2,3-tricarboxylate <=> (Z)-But-2-ene-1,2,3-tricarboxylate + H2O (R04425, EC 4.2.1.99). Catalysed by aconitate hydratase A / 2-methylisocitrate dehydratase: acnA.
5. (2S,3R)-3-Hydroxybutane-1,2,3-tricarboxylate <=> Succinate. (2S,3R)-3-Hydroxybutane-1,2,3-tricarboxylate <=> Pyruvate + Succinate (R00409, EC 4.1.3.30). Catalysed by isocitrate/methylisocitrate lyase: aceA.
6. Succinate <=> Fumarate. Reaction R02164 (sdhA, sdhB, sdhC, sdhD), as in step 8 of module M00009.
7. Fumarate <=> (S)-Malate. Reaction R01082 (fumB, fumC), as in step 9 of module M00009.
8. (S)-Malate <=> Oxaloacetate. Reaction R00342 (mdh), as in step 10 of module M00009.

## GABA (gamma-Aminobutyrate) shunt (module M00027, partly present)
1. L-Glutamate <=> 4-Aminobutanoate. Reaction R00261. No gene is listed for this step.
2. 4-Aminobutanoate <=> Succinate semialdehyde. 4-Aminobutanoate + 2-Oxoglutarate <=> Succinate semialdehyde + L-Glutamate (R01648, EC 2.6.1.19). Catalysed by 4-aminobutyrate aminotransferase: gabT (RHECIAT_CH0000097). Alternatively: 4-Aminobutanoate + Pyruvate <=> Succinate semialdehyde + L-Alanine (R10178, EC 2.6.1.96). Catalysed by 4-aminobutyrate---pyruvate transaminase: RHECIAT_CH0002203.
3. Succinate semialdehyde <=> Succinate. Succinate semialdehyde + NAD+ + H2O <=> Succinate + NADH + H+ (R00713, EC 1.2.1.16). Catalysed by succinate-semialdehyde dehydrogenase / glutarate-semialdehyde dehydrogenase: gabDch (RHECIAT_CH0000096), RHECIAT_CH0002205, gabDb (RHECIAT_PB0000116), gabDc (RHECIAT_PC0000544). Alternatively: Succinate semialdehyde + NADP+ + H2O <=> Succinate + NADPH + H+ (R00714, EC 1.2.1.16, 1.2.1.79). Catalysed by succinate-semialdehyde dehydrogenase / glutarate-semialdehyde dehydrogenase: gabDch, RHECIAT_CH0002205, gabDb, gabDc.

## Purine degradation, xanthine => urea (module M00546, partly present)
1. Xanthine <=> Urate. Reaction R02103 (xdhA, xdhB), as in step 7 of module M00958.
2. Urate <=> 5-Hydroxyisourate. Urate + NADH + H+ + Oxygen <=> 5-Hydroxyisourate + NAD+ + H2O (R09514, EC 1.14.13.113). Catalysed by FAD-dependent urate hydroxylase: RHECIAT_CH0003402.
3. 5-Hydroxyisourate <=> 5-Hydroxy-2-oxo-4-ureido-2,5-dihydro-1H-imidazole-5-carboxylate. 5-Hydroxyisourate + H2O <=> 5-Hydroxy-2-oxo-4-ureido-2,5-dihydro-1H-imidazole-5-carboxylate (R06601, EC 3.5.2.17). Catalysed by 5-hydroxyisourate hydrolase: RHECIAT_CH0003360.
4. 5-Hydroxy-2-oxo-4-ureido-2,5-dihydro-1H-imidazole-5-carboxylate <=> (S)-Allantoin. Reaction R06604. No gene is listed for this step.
5. (S)-Allantoin <=> Allantoate. (S)-Allantoin + H2O <=> Allantoate (R02425, EC 3.5.2.5). Catalysed by allantoinase: pucH (RHECIAT_CH0000389); allantoinase: RHECIAT_CH0003364.
6. Allantoate <=> Urea. Reaction R02422. No gene is listed for this step.

## Proline metabolism (module M00972, partly present)
1. L-Ornithine <=> L-Glutamate 5-semialdehyde. L-Ornithine + 2-Oxoglutarate <=> L-Glutamate 5-semialdehyde + L-Glutamate (R00667, EC 2.6.1.13). Catalysed by ornithine--oxo-acid transaminase: rocD (RHECIAT_CH0004133).
2. L-Glutamate 5-semialdehyde <=> (S)-1-Pyrroline-5-carboxylate. L-Glutamate 5-semialdehyde <=> (S)-1-Pyrroline-5-carboxylate + H2O (R03314). Non-enzymatic.
3. (S)-1-Pyrroline-5-carboxylate <=> L-Proline. L-Proline + NAD+ <=> (S)-1-Pyrroline-5-carboxylate + NADH + H+ (R01248, EC 1.5.1.2). Catalysed by pyrroline-5-carboxylate reductase: proC, RHECIAT_PC0000654. Alternatively: Reaction R01251 (proC, RHECIAT_PC0000654), as in step 4 of module M00015.
4. L-Proline <=> (S)-1-Pyrroline-5-carboxylate. Reaction R01253 (putA), as in step 1 of module M00970.

## Methionine degradation (module M00035, partly present)
1. L-Methionine <=> S-Adenosyl-L-methionine. Orthophosphate + Diphosphate + S-Adenosyl-L-methionine <=> ATP + L-Methionine + H2O (R00177, EC 2.5.1.6). Catalysed by S-adenosylmethionine synthetase: metK (RHECIAT_CH0000410).
2. S-Adenosyl-L-methionine <=> S-Adenosyl-L-homocysteine. S-Adenosyl-L-methionine + DNA cytosine <=> S-Adenosyl-L-homocysteine + 5-Methylcytosine in DNA (R04858, EC 2.1.1.37). Catalysed by DNA (cytosine-5)-methyltransferase 1: RHECIAT_CH0003314.
3. S-Adenosyl-L-homocysteine <=> L-Homocysteine. S-Adenosyl-L-homocysteine + H2O <=> Adenosine + L-Homocysteine (R00192, EC 3.13.2.1). Catalysed by adenosylhomocysteinase: ahcY (RHECIAT_CH0000032).
4. L-Serine + L-Homocysteine <=> L-Cystathionine. Reaction R01290. No gene is listed for this step.

## GABA biosynthesis, prokaryotes, putrescine => GABA (module M00136, partly present)
1. Putrescine <=> gamma-L-Glutamylputrescine. Reaction R07414. No gene is listed for this step.
2. gamma-L-Glutamylputrescine <=> gamma-Glutamyl-gamma-aminobutyraldehyde. gamma-L-Glutamylputrescine + H2O + Oxygen <=> gamma-Glutamyl-gamma-aminobutyraldehyde + Ammonia + Hydrogen peroxide (R07415, EC 1.4.3.-). Catalysed by gamma-glutamylputrescine oxidase: ordL (RHECIAT_CH0000786).
3. gamma-Glutamyl-gamma-aminobutyraldehyde <=> 4-(L-gamma-Glutamylamino)butanoate. gamma-Glutamyl-gamma-aminobutyraldehyde + NAD+ + H2O <=> 4-(L-gamma-Glutamylamino)butanoate + NADH + H+ (R07417, EC 1.2.1.99). Catalysed by 4-(gamma-glutamylamino)butanal dehydrogenase: dhaL (RHECIAT_PC0000578). Alternatively: gamma-Glutamyl-gamma-aminobutyraldehyde + NADP+ + H2O <=> 4-(L-gamma-Glutamylamino)butanoate + NADPH + H+ (R07418, EC 1.2.1.99). Catalysed by 4-(gamma-glutamylamino)butanal dehydrogenase: dhaL.
4. 4-(L-gamma-Glutamylamino)butanoate <=> 4-Aminobutanoate. Reaction R07419. No gene is listed for this step.

## CMP-KDO biosynthesis, ribulose-5P => CMP-KDO (module M00063, partly present)
1. D-Ribulose 5-phosphate <=> D-Arabinose 5-phosphate. D-Arabinose 5-phosphate <=> D-Ribulose 5-phosphate (R01530, EC 5.3.1.13). Catalysed by arabinose-5-phosphate isomerase: kdsD (RHECIAT_CH0003813).
2. D-Arabinose 5-phosphate <=> 3-Deoxy-D-manno-octulosonate 8-phosphate. 3-Deoxy-D-manno-octulosonate 8-phosphate + Orthophosphate <=> Phosphoenolpyruvate + D-Arabinose 5-phosphate + H2O (R03254, EC 2.5.1.55). Catalysed by 2-dehydro-3-deoxyphosphooctonate aldolase (KDO 8-P synthase): kdsA (RHECIAT_CH0002027).
3. 3-Deoxy-D-manno-octulosonate 8-phosphate <=> 3-Deoxy-D-manno-octulosonate. Reaction R03350. No gene is listed for this step.
4. 3-Deoxy-D-manno-octulosonate <=> CMP-3-deoxy-D-manno-octulosonate. CTP + 3-Deoxy-D-manno-octulosonate <=> Diphosphate + CMP-3-deoxy-D-manno-octulosonate (R03351, EC 2.7.7.38). Catalysed by 3-deoxy-manno-octulosonate cytidylyltransferase (CMP-KDO synthetase): kdsB (RHECIAT_CH0000170).

## Pantothenate biosynthesis, valine/L-aspartate => pantothenate (module M00119, partly present)
1. L-Valine <=> 3-Methyl-2-oxobutanoic acid. Reaction R01214 (ilvE1, ilvE2), as in step 5 of module M00019.
2. 3-Methyl-2-oxobutanoic acid <=> 2-Dehydropantoate. 5,10-Methylenetetrahydrofolate + 3-Methyl-2-oxobutanoic acid + H2O <=> Tetrahydrofolate + 2-Dehydropantoate (R01226, EC 2.1.2.11). Catalysed by 3-methyl-2-oxobutanoate hydroxymethyltransferase: RHECIAT_PA0000366, panB (RHECIAT_PC0000005).
3. 2-Dehydropantoate <=> (R)-Pantoate. Reaction R02472. No gene is listed for this step.
4. New starting compound: L-Aspartate <=> beta-Alanine. Reaction R00489. No gene is listed for this step.
5. (R)-Pantoate + beta-Alanine <=> Pantothenate. ATP + (R)-Pantoate + beta-Alanine <=> AMP + Diphosphate + Pantothenate (R02473, EC 6.3.2.1). Catalysed by pantoate--beta-alanine ligase: panC (RHECIAT_PC0000004).

## C4-dicarboxylic acid cycle, phosphoenolpyruvate carboxykinase type (module M00170, partly present)
1. Phosphoenolpyruvate <=> Oxaloacetate. Reaction R00345 (RHECIAT_CH0002309), as in step 3 of module M00173.
2. Oxaloacetate <=> L-Aspartate. L-Aspartate + 2-Oxoglutarate <=> Oxaloacetate + L-Glutamate (R00355, EC 2.6.1.1). Catalysed by aspartate aminotransferase: aatAch, aatAc.
3. L-Aspartate <=> Oxaloacetate. Reaction R00355 (aatAch, aatAc), as in step 2 of module M00170.
4. Oxaloacetate <=> Phosphoenolpyruvate. ATP + Oxaloacetate <=> ADP + Phosphoenolpyruvate + CO2 (R00341, EC 4.1.1.49). Catalysed by phosphoenolpyruvate carboxykinase (ATP): pckA (RHECIAT_CH0000039).

## Isoleucine biosynthesis, pyruvate => 2-oxobutanoate (module M00535, partly present)
1. Pyruvate <=> (R)-2-Methylmalate. Reaction R07399. No gene is listed for this step.
2. (R)-2-Methylmalate <=> 2-Methylmaleate. (R)-2-Methylmalate <=> 2-Methylmaleate + H2O (R03896, EC 4.2.1.35). Catalysed by 3-isopropylmalate/(R)-2-methylmalate dehydratase large subunit: leuC; 3-isopropylmalate/(R)-2-methylmalate dehydratase small subunit: leuD.
3. 2-Methylmaleate <=> D-erythro-3-Methylmalate. 2-Methylmaleate + H2O <=> D-erythro-3-Methylmalate (R03898, EC 4.2.1.35). Catalysed by 3-isopropylmalate/(R)-2-methylmalate dehydratase large subunit: leuC; 3-isopropylmalate/(R)-2-methylmalate dehydratase small subunit: leuD.
4. D-erythro-3-Methylmalate <=> 2-Oxobutanoate. 2-Oxobutanoate + CO2 + NADH + H+ <=> D-erythro-3-Methylmalate + NAD+ (R00994, EC 1.1.1.85). Catalysed by 3-isopropylmalate dehydrogenase: leuB.

## GDP-D-Rha4N biosynthesis, Fru-6P => GDP-D-Rha4N (module M01006, partly present)
1. D-Fructose 6-phosphate <=> D-Mannose 6-phosphate. Reaction R00772. No gene is listed for this step.
2. D-Mannose 6-phosphate <=> D-Mannose 1-phosphate (R01818, EC 5.4.2.8). Catalysed by phosphomannomutase: noeK (RHECIAT_CH0003487).
3. D-Mannose 1-phosphate <=> GDP-mannose. GTP + D-Mannose 1-phosphate <=> Diphosphate + GDP-mannose (R00885, EC 2.7.7.13). Catalysed by mannose-1-phosphate guanylyltransferase: noeJ (RHECIAT_CH0003488).
4. GDP-mannose <=> GDP-4-dehydro-6-deoxy-D-mannose. Reaction R00888 (noeLch, noeLc), as in step 1 of module M01018.
5. GDP-4-dehydro-6-deoxy-D-mannose <=> GDP-4-amino-4,6-dideoxy-alpha-D-mannose. Reaction R10460. No gene is listed for this step.

## UDP-MurNAc biosynthesis, anhMurNAc => UDP-MurNAc (module M00996, partly present)
1. 1,6-Anhydro-N-acetyl-beta-muramate <=> N-Acetylmuramic acid 6-phosphate. ATP + 1,6-Anhydro-N-acetyl-beta-muramate + H2O <=> ADP + N-Acetylmuramic acid 6-phosphate (R12755, EC 2.7.1.170). Catalysed by anhydro-N-acetylmuramic acid kinase: anmK (RHECIAT_CH0002367).
2. N-Acetylmuramic acid 6-phosphate <=> N-Acetylmuramate. Reaction R11785. No gene is listed for this step.
